Organism: Saccharomyces cerevisiae S288C
Source: YMDB

Reactions of these enzymes among the pathway's metabolites:
1. PA(14:0/14:1(9Z)) + Hydrogen Ion + Cytidine triphosphate => Pyrophosphate + CDP-DG(14:0/14:1(9Z)); enzyme: Phosphatidate cytidylyltransferase (CDS1), Phosphatidate cytidylyltransferase, mitochondrial (TAM41)
2. CDP-DG(14:0/14:1(9Z)) + Glycerol 3-phosphate => PGP(16:0/16:0) + Hydrogen Ion + Cytidine monophosphate; enzyme: CDP-diacylglycerol--glycerol-3-phosphate 3-phosphatidyltransferase (PGS1)
3. PGP(16:0/16:0) + water => phosphate + PG(16:0/16:0); enzyme: Phosphatidylglycerophosphatase GEP4, mitochondrial (GEP4)
4. PG(16:0/16:0) + CDP-DG(16:1(11Z)/28:1(11Z)) => Cytidine monophosphate + Hydrogen Ion + CL(14:0/14:1(9Z)/16:1(11Z)/28:1(11Z)); enzyme: Cardiolipin synthase (CRD1)
5. CL(14:0/14:1(9Z)/16:1(11Z)/28:1(11Z)) => 1-MLCL(0:0/16:0/16:0/16:0); enzyme: Cld1p (N1P9W4)
6. 2-MLCL(16:0/16:0/16:0/0:0) => CL(14:0/14:1(9Z)/16:1(11Z)/28:1(11Z)); enzyme: Taz1p (N1NWI7)

Proteins:
Probable 1-acyl-sn-glycerol-3-phosphate acyltransferase (SLC1, YDL052C, P33333); Glycerol-3-phosphate O-acyltransferase 1 (GPT1, YBL011W, P32784); Glycerol-3-phosphate O-acyltransferase 2 (GPT2, YKR067W, P36148); Lysophospholipid acyltransferase (ALE1, YOR175C, Q08548); CDP-diacylglycerol--glycerol-3-phosphate 3-phosphatidyltransferase (PGS1, YCL004W, P25578); Phosphatidate cytidylyltransferase (CDS1, YBR029C, P38221); Cardiolipin synthase (CRD1, YDL142C, Q07560); Lipase 5 (TGL5, YOR081C, Q12043); Lipase 4 (TGL4, YKR089C, P36165); Phosphatidylglycerophosphatase GEP4, mitochondrial (GEP4, YHR100C, P38812); Taz1p (N1NWI7); Cld1p (N1P9W4); Mitochondrial distribution and morphology protein 35 (MDM35, YKL053C-A, O60200); Mitochondrial distribution and morphology protein 10 (MDM10, YAL010C, P18409); Maintenance of mitochondrial morphology protein 1 (MMM1, YLL006W, P41800); Mitochondrial distribution and morphology protein 34 (MDM34, YGL219C, P53083); Phosphatidate cytidylyltransferase, mitochondrial (TAM41, YGR046W, P53230); Protein UPS1, mitochondrial (UPS1, YLR193C, Q05776); Lysophosphatidic acid:oleoyl-CoA acyltransferase 1 (LOA1, YPR139C, Q06508); Mitochondrial distribution and morphology protein 12 (MDM12, YOL009C, Q92328)

Metabolites:
Coenzyme A; Glycerol 3-phosphate; Pyrophosphate; LPA(16:0/0:0); Cytidine triphosphate; Palmityl-CoA; Dihydroxyacetone phosphate; Cytidine monophosphate; NADPH; NADP; hexadec-2-enoyl-CoA; palmitoyl-CoA; hydron; water; phosphate; PA(16:0/16:1(9Z)); CL(14:0/14:1(9Z)/16:1(11Z)/28:1(11Z)); 1-MLCL(0:0/16:0/16:0/16:0); 2-MLCL(16:0/16:0/16:0/0:0); CDP-DG(14:0/14:1(9Z)); CDP-DG(16:1(11Z)/28:1(11Z)); PA(14:0/14:1(9Z)); PGP(16:0/16:0); PG(16:0/16:0); Glycerone phosphate

Pathway: Cardiolipin Biosynthesis CL(14:0/14:1(9Z)/16:1(11Z)/28:1(11Z)) (PW008575)